374_genome (pavan-kumar-s/community_modelling): purine nucleobases degradation II (anaerobic)
Organism: an organism or community that the file does not name
7 reactions and 7 genes.

1. acetyl-CoA:phosphate acetyltransferase, EC 2.3.1.8
   Phosphate + Acetyl-CoA <=> CoA + Acetylphosphate  (cytosol)
   Genes: NODE_2_281608_282543
   KEGG R00230; MetaNetX MNXR103319

2. ATP:acetate phosphotransferase, EC 2.7.2.1
   ATP + Acetate <=> ADP + Acetylphosphate  (cytosol)
   Genes: NODE_2_284086_282911 or NODE_2_285429_284236
   KEGG R00315; MetaNetX MNXR95269

3. 5,10-methylenetetrahydrofolate:NADP+ oxidoreductase, EC 1.5.1.5
   NADP + 5-10-Methylenetetrahydrofolate <=> NADPH + 5-10-Methenyltetrahydrofolate  (cytosol)
   Genes: NODE_1_571016_571855
   KEGG R01220; MetaNetX MNXR101749

4. 5,10-Methenyltetrahydrofolate 5-hydrolase(decyclizing), EC 3.5.4.9
   H2O + 5-10-Methenyltetrahydrofolate <=> H+ + 10-Formyltetrahydrofolate  (cytosol)
   Genes: NODE_1_571016_571855
   KEGG R01655; MetaNetX MNXR101748

5. hypoxanthine:NAD+ oxidoreductase, EC 1.17.1.4, 1.1.1.204
   H2O + NAD + HYXN <=> H+ + NADH + XAN  (cytosol)
   Genes: NODE_1_378225_380444 or NODE_2_159163_156878
   KEGG R01768; MetaNetX MNXR100747

6. xanthine:NAD+ oxidoreductase, EC 1.17.1.4, 1.1.1.204
   H2O + NAD + XAN <=> H+ + NADH + Urate  (cytosol)
   Genes: NODE_1_378225_380444 or NODE_2_159163_156878
   KEGG R02103; MetaNetX MNXR105225

7. pyruvate ferredoxin oxidoreductase, EC 1.2.7.1
   H+ + CO2 + Acetyl-CoA + 2 Reducedferredoxin <=> Pyruvate + CoA + 2 Oxidizedferredoxin  (cytosol)
   Genes: NODE_5_133169_129663